Polyprenyl Metabolism in an organism or community that the file does not name
Subsystem of YT_bin_21_pep (JianfengLiu1/Biohydrogen_GEMs_iMeta), a genome-scale metabolic model of an organism or community that the file does not name. It holds 3 reactions and 1 gene.
The model file names no subsystems; reactions are grouped by the subsystem or pathway that their identifiers have in BiGG, VMH, KEGG or MetaCyc, so a group may be only a fragment of its pathway.

- Farnesyl diphosphate + 7 Isopentenyl diphosphate => All trans Decaprenyl diphosphate + 7 Diphosphate in the cytosol. Decaprenyl synthase (EC 2.5.1.91), encoded by YT_bin_21_GM001291.
- All trans Decaprenyl diphosphate + Isopentenyl diphosphate + H+ => Diphosphate + Undecaprenyl diphosphate in the cytosol. Undecaprenyl-diphosphate synthase, encoded by YT_bin_21_GM001291.
- Geranylgeranyl diphosphate + 7 Isopentenyl diphosphate + H+ => 7 Diphosphate + Undecaprenyl diphosphate in the cytosol. IPDPUDCT, no gene assigned.